Valine, leucine and isoleucine degradation in Ligilactobacillus salivarius
Subsystem of Lactobacillus salivarius strain L28 (Tjmoutinho/Lactobacillus), a genome-scale metabolic model of Ligilactobacillus salivarius. It holds 6 reactions and 2 genes.
The model file names no subsystems; reactions are grouped by the subsystem or pathway that their identifiers have in BiGG, VMH, KEGG or MetaCyc, so a group may be only a fragment of its pathway.

- NAD + 2-methyl-3-hydroxy-butyryl-CoA ⇌ NADH + H+ + 2-Methylacetoacetyl-CoA in the cytosol. (2S,3S)-3-hydroxy-2-methylbutanoyl-CoA:NAD+ oxidoreductase (EC 1.1.1.178, 1.1.1.35), encoded by 1624__SBML_DOTRSBML_DOT__peg_._1379 or 1624__SBML_DOTRSBML_DOT__peg_._1379.
- 2-Oxoglutarate + L-Isoleucine ⇌ L-Glutamate + 3MOP in the cytosol. L-Isoleucine:2-oxoglutarate aminotransferase (EC 2.6.1.42), encoded by 1624__SBML_DOTRSBML_DOT__peg_._1575.
- 2-Oxoglutarate + L-Valine ⇌ L-Glutamate + 3-Methyl-2-oxobutanoate in the cytosol. L-Valine:2-oxoglutarate aminotransferase (EC 2.6.1.42, 2.6.1.6), encoded by 1624__SBML_DOTRSBML_DOT__peg_._1575.
- 2-Oxoglutarate + L-Leucine ⇌ L-Glutamate + 4MOP in the cytosol. L-Leucine:2-oxoglutarate aminotransferase (EC 2.6.1.42, 2.6.1.6, 2.6.1.67), encoded by 1624__SBML_DOTRSBML_DOT__peg_._1575.
- Acetyl-CoA + Propionyl-CoA → CoA + 2-Methylacetoacetyl-CoA in the cytosol. acetyl-CoA:propanoyl-CoA 2-C-acetyltransferase (EC 2.3.1.16, 2.3.1.9), no gene assigned.
- 2-methyl-3-hydroxy-butyryl-CoA → H2O + Tiglyl-CoA in the cytosol. (2S,3S)-3-Hydroxy-2-methylbutanoyl-CoA hydro-liase (EC 4.2.1.17), no gene assigned.

Genes: 1624__SBML_DOTRSBML_DOT__peg_._1379, 1624__SBML_DOTRSBML_DOT__peg_._1575